Glycine and Serine Metabolism in an organism or community that the file does not name
Subsystem of P3_A10 (Mvgnu/glyclact), a genome-scale metabolic model of an organism or community that the file does not name. It holds 13 reactions and 17 genes.
The model file names no subsystems; reactions are grouped by the subsystem or pathway that their identifiers have in BiGG, VMH, KEGG or MetaCyc, so a group may be only a fragment of its pathway.

1. 4-hydroxy-L-threonine aldolase (4HTHRA)
   4-Hydroxy-L-threonine ⇌ Glycolaldehyde + Glycine  (cytosol)

2. Alanine glyoxylate aminotransferase  irreversible (AGTi), EC 2.6.1.44
   L-Alanine + Glyoxylate ⇌ Glycine + Pyruvate  (cytosol)
   Genes: HBJIPAMK_02183

3. Glycine hydroxymethyltransferase, reversible (GHMT2r), EC 2.1.2.1
   L-Serine + 5,6,7,8-Tetrahydrofolate ⇌ Glycine + H2O + 5,10-Methylenetetrahydrofolate  (cytosol)
   Genes: HBJIPAMK_03900

4. Glycine C-acetyltransferase (GLYAT), EC 2.3.1.29, 2.3.1.37
   Acetyl-CoA + Glycine ⇌ L-2-Amino-3-oxobutanoate + Coenzyme A  (cytosol)
   Genes: HBJIPAMK_00491

5. D-serine dehydrogenase (DSERDHr)
   Nicotinamide adenine dinucleotide phosphate + D-Serine ⇌ 2-Aminomalonate semialdehyde + H+ + Nicotinamide adenine dinucleotide phosphate - reduced  (cytosol)
   Genes: HBJIPAMK_00544

6. L-serine dehydrogenase (LSERDHr), EC 1.1.1.276
   Nicotinamide adenine dinucleotide phosphate + L-Serine ⇌ 2-Aminomalonate semialdehyde + H+ + Nicotinamide adenine dinucleotide phosphate - reduced  (cytosol)
   Genes: HBJIPAMK_00544 or HBJIPAMK_02011

7. Phosphoglycerate dehydrogenase (PGCD), EC 1.1.1.95
   3-Phospho-D-glycerate + Nicotinamide adenine dinucleotide → 3-Phosphohydroxypyruvate + H+ + Nicotinamide adenine dinucleotide - reduced  (cytosol)
   Genes: HBJIPAMK_01910 or HBJIPAMK_03506 or HBJIPAMK_04470

8. Phosphoserine transaminase (PSERT), EC 2.6.1.52
   3-Phosphohydroxypyruvate + L-Glutamate → 2-Oxoglutarate + O-Phospho-L-serine  (cytosol)
   Genes: HBJIPAMK_01299

9. Phosphoserine phosphatase (L-serine) (PSP_L), EC 3.1.3.3
   H2O + O-Phospho-L-serine → Phosphate + L-Serine  (cytosol)
   Genes: HBJIPAMK_01754 or HBJIPAMK_02955

10. L-serine deaminase (SERD_L), EC 4.3.1.15, 4.3.1.17, 4.3.1.19
   L-Serine → Ammonium + Pyruvate  (cytosol)
   Genes: HBJIPAMK_02321 or (HBJIPAMK_02320 and HBJIPAMK_02321)

11. Phospho-L-serine phosphatase (periplasmic) (PSP_Lpp), EC 3.1.3.3
   H2O + O-Phospho-L-serine → Phosphate + L-Serine  (periplasm)
   Genes: HBJIPAMK_02961

12. Sarcosine oxidase (SARCOX), EC 1.5.3.1
   H2O + O2 + Sarcosine → Formaldehyde + Glycine + Hydrogen peroxide  (cytosol)
   Genes: HBJIPAMK_03150 or HBJIPAMK_03664

13. L-threonine dehydrogenase (THRD), EC 1.1.1.103
   Nicotinamide adenine dinucleotide + L-Threonine → L-2-Amino-3-oxobutanoate + H+ + Nicotinamide adenine dinucleotide - reduced  (cytosol)
   Genes: HBJIPAMK_00490

Genes: HBJIPAMK_02183, HBJIPAMK_00544, HBJIPAMK_03900, HBJIPAMK_00491, HBJIPAMK_02011, HBJIPAMK_01910, HBJIPAMK_03506, HBJIPAMK_04470, HBJIPAMK_01299, HBJIPAMK_01754, HBJIPAMK_02955, HBJIPAMK_02961, HBJIPAMK_03150, HBJIPAMK_03664, HBJIPAMK_02321, HBJIPAMK_02320, HBJIPAMK_00490